Glyoxylate and dicarboxylate metabolism in Enterococcus faecalis B69486
Subsystem of AGORA2 Enterococcus faecalis B69486, a genome-scale metabolic model of Enterococcus faecalis B69486, version 2.01. It holds 3 reactions and 2 genes.

reaction | equation | compartment | EC | gene rule | PMID
PGLYCP: Phosphoglycolate Phosphatase | 2-phosphonatoglycolate(3-) + H2O => glycolate + phosphate | cytosol | 3.1.3.18 | Q99_RS19995 | -
TRSAR: tartronate semialdehyde reductase irreversible | 2-Hydroxy-3-oxopropanoate + H+ + NADH => D-glycerate + NAD+ | cytosol | - | Q99_RS04370 | -
TRSARry: tartronate semialdehyde reductase, NADP | 2-Hydroxy-3-oxopropanoate + H+ + NADPH <=> D-glycerate + NADP+ | cytosol | 1.1.1.60 | Q99_RS04370 | -